Organism: Pseudomonas aeruginosa
Category: Metabolite Pathway / Metabolic
Propagated by homology from SMP0000834

Summary
This pathway shows the biosynthesis of methionine, which is an energy-costly process. Lysine biosynthesis produces L-Aspartate-semialdehyde, which later on is catalyzed to L-homoserine by bifunctional aspartokinase (also named homoserine dehydrogenase) 1 and 2. Homoserine is then activated by O-succinylation to form O-succinyl-L-homoserine via homoserine O-succinyltransferase (metA). Combining with L-cysteine, O-succinyl-L-homoserine form L-cystathionine and succinic acid by cystathionine gamma-synthase (metB). Cleavage of L-cystathionine by cystathionine beta-lyase (metC) or Protein MalY(as ) generates two small molecules: homocysteine and 2-aminoprop-2-enoate. Methionine synthase(MetH) or 5-methyltetrahydropteroyltriglutamate--homocysteine methyltransferase(MetE) will catalyzehomocysteine to form the final product: methionine. In E.coli, MetH can only function with existence of cobalamin (Vitamin B12), which can be available in the guy; without cobalamin, MetE will not be repressed so that it will catalyze the methionine. Methionine can be transported out of cell (into periplasmic space) by leucine efflux transporter.

Pathway: Methionine Biosynthesis (SMP0666103)